M10_S153.asm1 (Gibbons-Lab/2023_cdiff_venturelli): Histidine metabolism
Organism: an organism or community that the file does not name
13 reactions and 16 genes.
The model file names no subsystems; reactions are grouped by the subsystem or pathway that their identifiers have in BiGG, VMH, KEGG or MetaCyc, so a group may be only a fragment of its pathway.

- L-Aspartate + CO2 + Ammonium ⇌ N-Carbamoyl-L-aspartate + H2O + 2 H+ in the cytosol. ASLP, encoded by M10_S153_k141_71_191.
- N-Formimidoyl-L-glutamate + 5,6,7,8-Tetrahydrofolate → 5-Formiminotetrahydrofolate + L-Glutamate in the cytosol. Formimidoyltransferase cyclodeaminase (EC 2.1.2.5, 4.3.1.4), no gene assigned.
- L-Glutamate + 3-(Imidazol-4-yl)-2-oxopropyl phosphate → 2-Oxoglutarate + L-Histidinol phosphate in the cytosol. Histidinol-phosphate transaminase (EC 2.6.1.9), encoded by M10_S153_k141_18_103 or M10_S153_k141_77_222 or M10_S153_k141_77_535.
- H2O + L-Histidinol phosphate → L-Histidinol + Phosphate in the cytosol. Histidinol-phosphatase (EC 3.1.3.15), encoded by M10_S153_k141_23_37 or M10_S153_k141_48_115.
- L-Histidinol + NAD+ ⇌ H+ + L-histidinal + NADH in the cytosol. Histidinol dehydrogenase step (Histidinal forming), encoded by M10_S153_k141_91_11.
- H2O + L-histidinal + NAD+ → 2 H+ + L-Histidine + NADH in the cytosol. Histidinol dehydrogenase (histidine forming), encoded by M10_S153_k141_91_11.
- ATP + Alpha-D-Ribose 5-phosphate ⇌ AMP + H+ + 5-Phospho-alpha-D-ribose 1-diphosphate in the cytosol. Phosphoribosylpyrophosphate synthetase (EC 2.7.6.1), encoded by M10_S153_k141_57_101.
- ATP + 5-Phospho-alpha-D-ribose 1-diphosphate → Diphosphate + 1-(5-Phosphoribosyl)-ATP in the cytosol. ATP phosphoribosyltransferase (EC 2.4.2.17), encoded by M10_S153_k141_18_104 and M10_S153_k141_18_105.
- H2O + 1-(5-Phosphoribosyl)-ATP → H+ + Diphosphate + 1-(5-Phosphoribosyl)-AMP in the cytosol. Phosphoribosyl-ATP pyrophosphatase (EC 3.6.1.31), encoded by M10_S153_k141_18_98 or M10_S153_k141_57_84.
- H2O + 1-(5-Phosphoribosyl)-AMP → 1-(5-Phosphoribosyl)-5-[(5-phosphoribosylamino)methylideneamino]imidazole-4-carboxamide in the cytosol. Phosphoribosyl-AMP cyclohydrolase (EC 3.5.4.19), encoded by M10_S153_k141_18_98.
- 1-(5-Phosphoribosyl)-5-[(5-phosphoribosylamino)methylideneamino]imidazole-4-carboxamide ⇌ 5-[(5-phospho-1-deoxyribulos-1-ylamino)methylideneamino]-1-(5-phosphoribosyl)imidazole-4-carboxamide in the cytosol. 1-(5-phosphoribosyl)-5-[(5-phosphoribosylamino)methylideneamino)imidazole-4-carboxamide isomerase (EC 5.3.1.16), encoded by M10_S153_k141_18_100.
- L-Glutamine + 5-[(5-phospho-1-deoxyribulos-1-ylamino)methylideneamino]-1-(5-phosphoribosyl)imidazole-4-carboxamide → 5-Amino-1-(5-Phospho-D-ribosyl)imidazole-4-carboxamide + D-erythro-1-(Imidazol-4-yl)glycerol 3-phosphate + L-Glutamate + H+ in the cytosol. Imidazole-glycerol-3-phosphate synthase (EC 2.4.2.-, 4.1.3.-), encoded by M10_S153_k141_18_101 and M10_S153_k141_18_99.
- D-erythro-1-(Imidazol-4-yl)glycerol 3-phosphate → H2O + 3-(Imidazol-4-yl)-2-oxopropyl phosphate in the cytosol. Imidazoleglycerol-phosphate dehydratase (EC 4.2.1.19), encoded by M10_S153_k141_18_102.

Genes: M10_S153_k141_71_191, M10_S153_k141_18_104, M10_S153_k141_18_105, M10_S153_k141_91_11, M10_S153_k141_23_37, M10_S153_k141_48_115, M10_S153_k141_18_103, M10_S153_k141_77_222, M10_S153_k141_77_535, M10_S153_k141_18_101, M10_S153_k141_18_99, M10_S153_k141_18_102, M10_S153_k141_18_98, M10_S153_k141_57_84, M10_S153_k141_18_100, M10_S153_k141_57_101